Pentose and glucuronate interconversions in Acinetobacter baumannii OIFC099
Subsystem of AGORA2 Acinetobacter baumannii OIFC099, a genome-scale metabolic model of Acinetobacter baumannii OIFC099, version 2.01. It holds 4 reactions and 6 genes.

reaction | equation | compartment | EC | gene rule | PMID
2,5-dioxopentanoate:NADP+ 5-oxidoreductase | 2,5-Dioxopentanoate + H2O + NADP+ <-> 2-Oxoglutarate + 2 H+ + NADPH | cytosol | 1.2.1.3, 1.2.1.26 | ACIN5099_RS08220 or ACIN5099_RS07565 or ACIN5099_RS15965 | -
arabinose-5-phosphate isomerase | D-ribulose 5-phosphate(2-) <-> D-Arabinose 5-phosphate | cytosol | 5.3.1.13 | ACIN5099_RS22645 | -
L-ribulose-5-phosphate 3-epimerase | L-Ribulose 5-phosphate <-> L-Xylulose 5-phosphate | cytosol | 5.1.3.22, 5.-.-.- | 903930.3.1326_38.peg | -
D-Xylonate hydro-lyase | D-Xylonate -> 2-Dehydro-3-deoxy-D-xylonate + H2O | cytosol | 4.2.1.82 | ACIN5099_RS19150 | -